SRR22360819_bin.26 (ParkinsonLab/Chicken_microbiome): sucrose degradation IV (sucrose phosphorylase)
Organism: an organism or community that the file does not name
5 reactions and 2 genes.

- Glucose-1-phosphate <=> D-glucose-6-phosphate in the cytosol. alpha-D-Glucose 1-phosphate 1,6-phosphomutase (EC 5.4.2.2, 2.7.5.1), encoded by k141_60154_6462_4954.
- Ribose 1-phosphate <=> ribose-5-phosphate in the cytosol. D-Ribose 1,5-phosphomutase (EC 5.4.2.7, 2.7.5.6), encoded by k141_158960_7090_8205 or k141_60154_6462_4954.
- alpha-D-Hexose 1-phosphate <=> alpha-D-Hexose 6-phosphate in the cytosol. alpha-D-Hexose 1-phosphate 1,6-phosphomutase (EC 5.4.2.2, 2.7.5.1), encoded by k141_60154_6462_4954.
- Glucose-1-phosphate <=> beta-D-Glucose 6-phosphate in the cytosol. alpha-D-glucose 1,6-phosphomutase (EC 5.4.2.2, 2.7.5.1), encoded by k141_60154_6462_4954.
- Ribose 1-phosphate <=> alpha-D-Ribose 5-phosphate in the cytosol. D-Ribose 1,5-phosphomutase (EC 5.4.2.7, 2.7.5.6), encoded by k141_158960_7090_8205 or k141_60154_6462_4954.